AGORA2 Enterococcus faecalis ATCC 35038: Xenobiotics metabolism
Organism: Enterococcus faecalis ATCC 35038
33 reactions and 29 genes.

1. 5-Amino-4-imidazole carboxylate synthase
   5-Aminoimidazole + Carbon dioxide <-> 4-Amino-5-imidazolecarboxylic acid + proton  (cytosol)
   Genes: WP_002355939.1

2. alcophosphamide:NAD+ oxidoreductase
   Aldophosphamide + proton + Nicotinamide adenine dinucleotide - reduced <-> Alcophosphamide + Nicotinamide adenine dinucleotide  (cytosol)
   Genes: WP_002378260.1 or WMK_RS07310 or WMK_RS10895 or WP_002388614.1 or WMK_RS11805

3. 2-carboxybenzaldehyde dehydrogenase
   Water + Nicotinamide adenine dinucleotide + o-Formylbenzoic acid <-> 2 proton + Nicotinamide adenine dinucleotide - reduced + Phthalate  (cytosol)
   Genes: WP_002397810.1 or WMK_RS08980

4. 3-Carboxy-2-hydroxymuconate semialdehyde decarboxylase
   2-Hydroxymuconate semialdehyde + Carbon dioxide <-> 3-Carboxy-2-hydroxymuconate semialdehyde + proton  (cytosol)
   Genes: WP_002355939.1

5. cyclic-imide amidohydrolase (decyclicizing)
   Water + 2,5-Pyrroledione <-> proton + Maleamate  (cytosol)
   Genes: WMK_RS14880 or WP_002405134.1

6. Bis(4-chlorophenyl)methane carboxylase
   Bis(4-chlorophenyl)methane + Carbon dioxide <-> Bis(4-chlorophenyl)acetate + proton  (cytosol)
   Genes: WP_002355939.1

7. cis-3-Chloro-2-propene-1-ol:NAD+ oxidoreductase
   cis-3-Chloro-2-propene-1-ol + Nicotinamide adenine dinucleotide <-> cis-3-Chloroallyl aldehyde + proton + Nicotinamide adenine dinucleotide - reduced  (cytosol)
   Genes: WMK_RS11805 or WP_002388614.1 or WMK_RS07310 or WMK_RS10895 or WP_002378260.1

8. Cyromazine hydrolase
   Cyclopropylmelamine + Water + proton <-> N-Cyclopropylammeline + Ammonium  (cytosol)
   Genes: WMK_RS14490

9. N-Cyclopropylammeline Hydrolase
   N-Cyclopropylammeline + Water + proton <-> N-Cyclopropylammelide + Ammonium  (cytosol)
   Genes: WMK_RS14490

10. N-Cyclopropylammelide Hydrolase
   N-Cyclopropylammelide + Water + proton <-> Cyanuric acid + Cyclopropylamine  (cytosol)
   Genes: WMK_RS14490

11. Cephalosporin-C acetylhdrolase
   Cephalosporin C + Water <-> Acetate + Deacetylcephalosporin C + proton  (cytosol)
   Genes: WP_002397567.1

12. Dichloromethane chloride-lyase (chloride-hydrolysing)
   Dichloromethane + Water <-> 2 Hydrochloric Acid + formaldehyde  (cytosol)
   Genes: WMK_RS15300

13. formaldehyde:NAD+ oxidoreductase (mycothiol-formylating)
   formaldehyde + Mycothiol + Nicotinamide adenine dinucleotide <-> proton + Nicotinamide adenine dinucleotide - reduced + S-Formylmycothiol  (cytosol)
   Genes: WMK_RS08980 or WP_002397810.1

14. 5-deoxy-5-fluorocytidine aminohydrolase
   5-Deoxy-5-fluorocytidine + Water + proton <-> 5-Deoxy-5-fluorouridine + Ammonium  (cytosol)
   Genes: WMK_RS07720

15. N-Formimino-L-aspartate hydroxylase
   N-Formimino-L-aspartate <-> Water + Imidazolone acetate  (cytosol)
   Genes: WMK_RS07990 or WMK_RS16470 or WP_002397909.1

16. N-Formimino-L-aspartate iminohydrolase
   Water + N-Formimino-L-aspartate <-> N-Formyl-L-aspartate + Ammonium  (cytosol)
   Genes: WMK_RS16535

17. 5-fluorouridine monophosphate:diphosphate phospho-alpha-D-ribosyl-transferase
   5-Fluorouracil + proton + 5-Phospho-alpha-D-ribose 1-diphosphate <-> 5-Fluorouridine monophosphate + Diphosphate  (cytosol)
   Genes: WMK_RS11605 or WP_002398356.1

18. 2-hydroxybiphenyl-2-sulfinate sulfohydrolase
   Water + 2-(2-Hydroxyphenyl)benzenesulfinate <-> 2-Hydroxybiphenyl + proton + Sulfite  (cytosol)
   Genes: WP_002398238.1

19. 2-Hydroxy-cyclohexan-1-one amidohydrolase
   epsilon-Caprolactam + Water <-> 6-Aminohexanoate  (cytosol)
   Genes: WMK_RS07990 or WP_002397909.1 or WMK_RS16470

20. 2-Hydroxyisophthalate Decarboxylase
   proton + 2-Hydroxy-1,3-benzenedicarboxylic acid <-> Carbon dioxide + Salicylic acid, o-Hydroxybenzoic acid  (cytosol)
   Genes: WP_002355939.1

21. Trichloroethanol:NAD+ Oxidoreductase, EC 1.1.1.1
   Chloral Hydrate + proton + Nicotinamide adenine dinucleotide - reduced -> Trichloroethanol + Water + Nicotinamide adenine dinucleotide  (cytosol)
   Genes: WP_002378260.1 or WMK_RS10895 or WMK_RS07310 or WP_002388614.1 or WMK_RS11805

22. 4-Hydroxymethylsalicylaldehyde: NAD+ Oxidoreductase
   2-Hydroxy-4-hydroxymethyl-benzaldehyde + Water + Nicotinamide adenine dinucleotide <-> 4-Hydroxymethylsalicylate + 2 proton + Nicotinamide adenine dinucleotide - reduced  (cytosol)
   Genes: WMK_RS08980 or WP_002397810.1

23. 1-Hydroxy-2-naphthaldehyde: NAD+ Oxidoreductase
   1-Hydroxy-2-naphthaldehyde + Water + Nicotinamide adenine dinucleotide <-> 1-Hydroxy-2-naphthoate + 2 proton + Nicotinamide adenine dinucleotide - reduced  (cytosol)
   Genes: WP_002397810.1 or WMK_RS08980

24. 4-hydroxy-5-phenyltetrahydro-1,3-oxazin-2-one:NAD+ oxidoreductase
   4-Hydroxy-5-phenyltetrahydro-1,3-oxazin-2-one + Nicotinamide adenine dinucleotide <-> 5-Phenyl-1,3-oxazinane-2,4-dione + proton + Nicotinamide adenine dinucleotide - reduced  (cytosol)
   Genes: WP_002378260.1 or WMK_RS10895 or WMK_RS07310 or WP_002388614.1 or WMK_RS11805

25. ATP:5-methyldeoxycytidine-5-phosphate phosphotransferase
   ATP + Deoxy-5-methylcytidylate <-> 5-Methyldeoxycytidine diphosphate + ADP  (cytosol)
   Genes: WP_002356761.1

26. 3-Methylsalicylaldehyde: NAD+ Oxidoreductase
   Water + 2-Hydroxy-3-methylbenzaldehyde + Nicotinamide adenine dinucleotide <-> 3-Methylsalicylate + 2 proton + Nicotinamide adenine dinucleotide - reduced  (cytosol)
   Genes: WMK_RS08980 or WP_002397810.1

27. 1-Naphthaldehyde: NAD+ Oxidoreductase
   1-Naphthaldehyde + Water + Nicotinamide adenine dinucleotide <-> alpha-Naphthoic acid + 2 proton + Nicotinamide adenine dinucleotide - reduced  (cytosol)
   Genes: WMK_RS08980 or WP_002397810.1

28. 2-Naphthaldehyde: NAD+ Oxidoreductase
   2-Naphthaldehyde + Water + Nicotinamide adenine dinucleotide <-> beta-Naphthoic acid + 2 proton + Nicotinamide adenine dinucleotide - reduced  (cytosol)
   Genes: WMK_RS08980 or WP_002397810.1

29. 2-phenyl-1,3-propanediol monocarbamate:NAD+ oxidoreductase
   2-Phenyl-1,3-propanediol monocarbamate + Nicotinamide adenine dinucleotide <-> 3-Carbamoyl-2-phenylpropionaldehyde + proton + Nicotinamide adenine dinucleotide - reduced  (cytosol)
   Genes: WP_002378260.1 or WMK_RS07310 or WMK_RS10895 or WP_002388614.1 or WMK_RS11805

30. ATP:streptomycin 6-phosphotransferase
   ATP + Streptomycin <-> ADP + Streptomycin 6-phosphate  (cytosol)
   Genes: WMK_RS06575 or WP_002355594.1

31. trans-3-Chloro-2-propene-1-ol:NAD+ oxidoreductase
   Nicotinamide adenine dinucleotide + trans-3-Chloro-2-propene-1-ol <-> proton + Nicotinamide adenine dinucleotide - reduced + trans-3-Chloroallyl aldehyde  (cytosol)
   Genes: WMK_RS07310 or WMK_RS10895 or WP_002388614.1 or WMK_RS11805 or WP_002378260.1

32. 6-thioinosine 5-monophosphate:NAD+ oxidoreductase
   6-Thioinosine 5-monophosphate + Water + Nicotinamide adenine dinucleotide <-> 6-Thioxanthine 5-monophosphate + proton + Nicotinamide adenine dinucleotide - reduced  (cytosol)
   Genes: WP_002355966.1

33. ATP:viomycin O-phosphotransferase
   ATP + Viomycin <-> ADP + proton + O-Phosphoviomycin  (cytosol)
   Genes: WP_002355572.1 or WP_002372260.1 or WMK_RS14310 or WP_002387466.1

Genes: WP_002355939.1, WP_002378260.1, WMK_RS07310, WMK_RS10895, WP_002388614.1, WMK_RS11805, WP_002397810.1, WMK_RS08980, WMK_RS14880, WP_002405134.1, WMK_RS14490, WP_002397567.1, WMK_RS15300, WMK_RS07720, WMK_RS07990, WMK_RS16470, WP_002397909.1, WMK_RS16535, WMK_RS11605, WP_002398356.1, WP_002398238.1, WP_002356761.1, WMK_RS06575, WP_002355594.1, WP_002355966.1, WP_002355572.1, WP_002372260.1, WMK_RS14310, WP_002387466.1